# Purine Ribonucleosides Degradation (SMP0488384)

Organism: Neisseria subflava NJ9703
Category: Metabolite Pathway / Metabolic
Propagated by homology from SMP0002088

## Description
Purine ribonucleoside degradation leads to the production of alpha-D-ribose-1-phosphate. Xanthosine is transported into the cytosol through a xapB. Once in the cytosol xanthosine interacts with phosphate through a xanthosine phosphorylase resulting in the release of a xanthine and a alpha-D-ribose-1-phosphate. Adenosine is transported through a nupC or a nupG transporter, once inside the cytosol it can either react with a phosphate through a adenosine phosphorylase resultin in the release of a adenine and an alpha-D-ribose-1-phosphate. Adenosine reacts with water and hydrogen ion through a adenosine deaminase resulting in the release of ammonium and inosine. Inosine reacts with phosphate through a inosine phosphorylase resulting in the release of a hypoxanthine and an alpha-D-ribose-1-phosphate. Guanosine reacts with a phosphate through a guanosine phosphorylase resulting in the release of a guanine and a alpha-D-ribose-1-phosphate.